A KEGG organism pathway
Organism: Peribacillus sp. RS7 (Prokaryotes > Bacteria > Bacilli > Peribacillus)
Projected from a reference pathway through KEGG orthologs, so not all of it need apply to this organism.
Only part of this genome's gene assignments is listed here.

Reactions:
  Enzyme N6-(dihydrolipoyl)lysine <=> Enzyme N6-(lipoyl)lysine. Enzyme N6-(dihydrolipoyl)lysine + NAD+ <=> Enzyme N6-(lipoyl)lysine + NADH + H+ (R07618, EC 1.8.1.4). Catalysed by dihydrolipoyl dehydrogenase: lpdA (ACDZ29_00640), lpdA (ACDZ29_17970).
  Phosphoenolpyruvate => Pyruvate. ATP + Pyruvate <=> ADP + Phosphoenolpyruvate (R00200, EC 2.7.1.40). Catalysed by pyruvate kinase: pyk (ACDZ29_02755).
  Acetate <=> Acetyl adenylate. ATP + Acetate <=> Diphosphate + Acetyl adenylate (R00316, EC 6.2.1.1). Catalysed by acetyl-CoA synthetase: mbcS (ACDZ29_02970), acsA (ACDZ29_03025).
  Acetyl adenylate <=> Acetyl-CoA. Acetyl adenylate + CoA <=> AMP + Acetyl-CoA (R00236, EC 6.2.1.1). Catalysed by acetyl-CoA synthetase: mbcS, acsA.
  Pyruvate => Oxaloacetate. ATP + Pyruvate + HCO3- <=> ADP + Orthophosphate + Oxaloacetate (R00344, EC 6.4.1.1). Catalysed by pyruvate carboxylase: pyc (ACDZ29_18125).
  Acetyl-CoA => Malonyl-CoA. ATP + Acetyl-CoA + HCO3- <=> ADP + Orthophosphate + Malonyl-CoA (R00742, EC 6.4.1.2). Catalysed by acetyl-CoA carboxylase, biotin carboxylase subunit: accC (ACDZ29_00725).
  Phosphoenolpyruvate => Pyruvate. Nucleoside triphosphate + Pyruvate <=> NDP + Phosphoenolpyruvate (R02320, EC 2.7.1.40). Catalysed by pyruvate kinase: pyk.
  (S)-Malate <=> Fumarate. (S)-Malate <=> Fumarate + H2O (R01082, EC 4.2.1.2). Catalysed by fumarate hydratase, class II: fumC (ACDZ29_16165).

The pathway described above: Pyruvate metabolism - Peribacillus sp. RS7
KEGG pathway perr00620
Class: Metabolism > Carbohydrate metabolism
